One subsystem of E. coli iJR904 (bioasp/meneco-pp), a genome-scale metabolic model of an organism or community that the file does not name: 79 reactions.
The model file names no subsystems; reactions are grouped by the subsystem or pathway that their identifiers have in BiGG, VMH, KEGG or MetaCyc, so a group may be only a fragment of its pathway.

- (R)-3-hydroxy-cis-dodec-5-enoyl-[acyl-carrier protein] -> Trans-3-cis-5-dodecenoyl-[acyl-carrier protein] + H2O in the cytosol. 3-hydroxyacyl-[acyl-carrier-protein] dehydratase (n-C12:1) (EC 4.2.1.61), no gene assigned.
- (R)-3-Hydroxytetradecanoyl-[acyl-carrier protein] -> Trans-Tetradec-2-enoyl-[acyl-carrier protein] + H2O in the cytosol. 3-hydroxyacyl-[acyl-carrier-protein] dehydratase (n-C14:0) (EC 2.3.1.-, 2.3.1.85, 2.3.1.86), no gene assigned.
- H+ + NADH + Trans-Tetradec-2-enoyl-[acyl-carrier protein] -> NAD+ + Myristoyl-ACP (n-C14:0ACP) in the cytosol. Enoyl-[acyl-carrier-protein] reductase (NADH) (n-C14:0) (EC 2.3.1.-), no gene assigned.
- H+ + Malonyl-[acyl-carrier protein] + Myristoyl-ACP (n-C14:0ACP) -> CO2 + ACP + 3-Oxohexadecanoyl-[acyl-carrier protein] in the cytosol. 3-oxoacyl-[acyl-carrier-protein] synthase (n-C16:0) (EC 2.3.1.86), no gene assigned.
- ACP + ATP C10H12N5O13P3 + Tetradecanoate (n-C14:0) -> Diphosphate + Myristoyl-ACP (n-C14:0ACP) + AMP C10H12N5O7P in the cytosol. Acyl-[acyl-carrier-protein] synthetase (n-C14:0) (EC 6.2.1.20), no gene assigned.
- H2O + Myristoyl-ACP (n-C14:0ACP) -> H+ + Tetradecanoate (n-C14:0) + ACP in the cytosol. Fatty-acyl-ACP hydrolase (EC 3.1.2.14), no gene assigned.
- ACP + ATP C10H12N5O13P3 + Hexadecanoate (n-C16:0) -> Palmitoyl-ACP (n-C16:0ACP) + Diphosphate + AMP C10H12N5O7P in the cytosol. Acyl-[acyl-carrier-protein] synthetase  (n-C16:0) (EC 6.2.1.20), no gene assigned.
- H+ + Malonyl-[acyl-carrier protein] + Palmitoyl-ACP (n-C16:0ACP) -> CO2 + 3-Oxooctadecanoyl-[acyl-carrier protein] + ACP in the cytosol. 3-oxoacyl-[acyl-carrier-protein] synthase (n-C18:0) (EC 2.3.1.41), no gene assigned.
- ACP + ATP C10H12N5O13P3 + Octadecenoate (n-C18:1) -> Cis-octadec-11-enoyl-[acyl-carrier protein] (n-C18:1) + Diphosphate + AMP C10H12N5O7P in the cytosol. Acyl-[acyl-carrier-protein] synthetase  (n-C18:1), no gene assigned.
- ACP + ATP C10H12N5O13P3 + Dodecanoate (n-C12:0) -> Dodecanoyl-ACP (n-C12:0ACP) + Diphosphate + AMP C10H12N5O7P in the cytosol. Acyl-[acyl-carrier-protein] synthetase  (n-C12:0) (EC 6.2.1.), no gene assigned.
- Dodecanoyl-ACP (n-C12:0ACP) + H+ + Malonyl-[acyl-carrier protein] -> CO2 + ACP + 3-Oxotetradecanoyl-[acyl-carrier protein] in the cytosol. 3-oxoacyl-[acyl-carrier-protein] synthase (n-C14:0) (EC 2.3.1.86), no gene assigned.
- ACP + ATP C10H12N5O13P3 + Octanoate (n-C8:0) -> Octanoyl-ACP (n-C8:0ACP) + Diphosphate + AMP C10H12N5O7P in the cytosol. Acyl-[acyl-carrier-protein] synthetase  (n-C8:0) (EC 6.2.1.), no gene assigned.
- H2O + Octanoyl-ACP (n-C8:0ACP) -> H+ + ACP + Octanoate (n-C8:0) in the cytosol. Fatty-acyl-ACP hydrolase (EC 3.1.2.21), no gene assigned.
- Dodecanoyl-ACP (n-C12:0ACP) + H2O -> Dodecanoate (n-C12:0) + H+ + ACP in the cytosol. Fatty-acyl-ACP hydrolase (EC 3.1.2.21), no gene assigned.
- (R)-3-hydroxy-cis-myristol-7-eoyl-[acyl-carrier protein] -> H2O + Trans-3-cis-7-myristoleoyl-[acyl-carrier protein] in the cytosol. 3-hydroxyacyl-[acyl-carrier-protein] dehydratase (n-C14:1) (EC 4.2.1.61), no gene assigned.
- H+ + NADH + Trans-3-cis-7-myristoleoyl-[acyl-carrier protein] -> Cis-tetradec-7-enoyl-[acyl-carrier protein] (n-C14:1) + NAD+ in the cytosol. Enoyl-[acyl-carrier-protein] reductase (NADH) (n-C14:1) (EC 1.3.1.9), no gene assigned.
- H+ + Malonyl-[acyl-carrier protein] + Cis-tetradec-7-enoyl-[acyl-carrier protein] (n-C14:1) -> CO2 + 3-oxo-cis-palm-9-eoyl-[acyl-carrier protein] + ACP in the cytosol. 3-oxoacyl-[acyl-carrier-protein] synthase (n-C16:1) (EC 2.3.1.41), no gene assigned.
- R-3-hydroxypalmitoyl-[acyl-carrier protein] -> H2O + Trans-Hexadec-2-enoyl-[acyl-carrier protein] in the cytosol. 3-hydroxyacyl-[acyl-carrier-protein] dehydratase (n-C16:0) (EC 2.3.1.-, 2.3.1.85, 2.3.1.86), no gene assigned.
- 3-Oxododecanoyl-[acyl-carrier protein] + H+ + NADPH <-> NADP+ + (R)-3-Hydroxydodecanoyl-[acyl-carrier protein] in the cytosol. 3-oxoacyl-[acyl-carrier-protein] reductase (n-C12:0) (EC 1.1.1.100, 2.3.1.-, 2.3.1.85), no gene assigned.
- (R)-3-Hydroxydodecanoyl-[acyl-carrier protein] -> Trans-Dodec-2-enoyl-[acyl-carrier protein] + H2O in the cytosol. 3-hydroxyacyl-[acyl-carrier-protein] dehydratase (n-C12:0) (EC 2.3.1.-, 2.3.1.85, 2.3.1.86), no gene assigned.
- H+ + NADPH + Trans-Dodec-2-enoyl-[acyl-carrier protein] -> NADP+ + Dodecanoyl-ACP (n-C12:0ACP) in the cytosol. Enoyl-[acyl-carrier-protein] reductase (NADPH) (n-C12:0) (EC 2.3.1.86), no gene assigned.
- 3-oxo-cis-vacc-11-enoyl-[acyl-carrier protein] + H+ + NADPH -> NADP+ + (R)-3-hydroxy-cis-vacc-11-enoyl-[acyl-carrier protein] in the cytosol. 3-oxoacyl-[acyl-carrier-protein] reductase (n-C18:1) (EC 1.1.1.100), no gene assigned.
- (R)-3-hydroxy-cis-vacc-11-enoyl-[acyl-carrier protein] -> H2O + Trans-3-cis-11-vacceoyl-[acyl-carrier protein] in the cytosol. 3-hydroxyacyl-[acyl-carrier-protein] dehydratase (n-C18:1) (EC 4.2.1.61), no gene assigned.
- H+ + NADH + Trans-3-cis-11-vacceoyl-[acyl-carrier protein] -> Cis-octadec-11-enoyl-[acyl-carrier protein] (n-C18:1) + NAD+ in the cytosol. Enoyl-[acyl-carrier-protein] reductase (NADH) (n-C18:1) (EC 1.3.1.9), no gene assigned.
- Acetoacetyl-ACP + H+ + NADPH <-> NADP+ + (3R)-3-Hydroxyacyl-[acyl-carrier protein] in the cytosol. 3-oxoacyl-[acyl-carrier-protein] reductase (n-C4:0) (EC 1.1.1.100), no gene assigned.
- Cis-dodec-5-enoyl-[acyl-carrier protein] (n-C12:1) + H+ + Malonyl-[acyl-carrier protein] -> CO2 + 3-oxo-cis-myristol-7-eoyl-[acyl-carrier protein] + ACP in the cytosol. 3-oxoacyl-[acyl-carrier-protein] synthase (n-C14:1) (EC 2.3.1.41), no gene assigned.
- H+ + Hexanoyl-ACP (n-C6:0ACP) + Malonyl-[acyl-carrier protein] -> CO2 + ACP + 3-Oxooctanoyl-[acyl-carrier protein] in the cytosol. 3-oxoacyl-[acyl-carrier-protein] synthase (n-C8:0) (EC 2.3.1.86), no gene assigned.
- 2 ala-D + ATP C10H12N5O13P3 <-> ADP C10H12N5O10P2 + H+ + D-Alanyl-D-alanine + Phosphate in the cytosol. D-alanine-D-alanine ligase (reversible) (EC 6.3.2.4), no gene assigned.
- D-Alanyl-D-alanine + ATP C10H12N5O13P3 + UDP-N-acetylmuramoyl-L-alanyl-D-gamma-glutamyl-meso-2,6-diaminopimelate -> ADP C10H12N5O10P2 + H+ + Phosphate + UDP-N-acetylmuramoyl-L-alanyl-D-glutamyl-meso-2,6-diaminopimeloyl-D-alanyl-D-alanine in the cytosol. UDP-N-acetylmuramoyl-L-alanyl-D-glutamyl-meso-2,6-diaminopimeloyl-D-alanyl-D-alanine synthetase (EC 6.3.2.10), no gene assigned.
- Undecaprenyl phosphate + UDP-N-acetylmuramoyl-L-alanyl-D-glutamyl-meso-2,6-diaminopimeloyl-D-alanyl-D-alanine -> Undecaprenyl-diphospho-N-acetylmuramoyl-L-alanyl-D-glutamyl-meso-2,6-diaminopimeloyl-D-alanyl-D-alanine + UMP C9H11N2O9P in the cytosol. Phospho-N-acetylmuramoyl-pentapeptide-transferase (meso-2,6-diaminopimelate) (EC 2.7.8.13), no gene assigned.
- H+ + NADH + Trans-3-cis-9-palmitoleoyl-[acyl-carrier protein] -> Cis-hexadec-9-enoyl-[acyl-carrier protein] (n-C16:1) + NAD+ in the cytosol. Enoyl-[acyl-carrier-protein] reductase (NADH) (n-C16:1) (EC 1.3.1.9), no gene assigned.
- H2O + Cis-hexadec-9-enoyl-[acyl-carrier protein] (n-C16:1) -> H+ + Hexadecenoate (n-C16:1) + ACP in the cytosol. Fatty-acyl-ACP hydrolase (EC 3.1.2.14), no gene assigned.
- H+ + NADH + Trans-octadec-2-enoyl-[acyl-carrier protein] -> NAD+ + Octadecanoyl-ACP (n-C18:0ACP) in the cytosol. Enoyl-[acyl-carrier-protein] reductase (NADH) (n-C18:0) (EC 1.3.1.9), no gene assigned.
- H+ + NADPH + Trans-octadec-2-enoyl-[acyl-carrier protein] -> NADP+ + Octadecanoyl-ACP (n-C18:0ACP) in the cytosol. Enoyl-[acyl-carrier-protein] reductase (NADPH) (n-C18:0) (EC 1.3.1.10), no gene assigned.
- But-2-enoyl-[acyl-carrier protein] + H+ + NADH -> Butyryl-ACP (n-C4:0ACP) + NAD+ in the cytosol. Enoyl-[acyl-carrier-protein] reductase (NADH) (n-C4:0) (EC 2.3.1.-), no gene assigned.
- Butyryl-ACP (n-C4:0ACP) + H+ + Malonyl-[acyl-carrier protein] -> CO2 + ACP + 3-Oxohexanoyl-[acyl-carrier protein] in the cytosol. 3-oxoacyl-[acyl-carrier-protein] synthase (n-C6:0) (EC 2.3.1.86), no gene assigned.
- 3-Oxohexanoyl-[acyl-carrier protein] + H+ + NADPH <-> NADP+ + (R)-3-Hydroxyhexanoyl-[acyl-carrier protein] in the cytosol. 3-oxoacyl-[acyl-carrier-protein] reductase (n-C6:0) (EC 1.1.1.100, 2.3.1.-, 2.3.1.85), no gene assigned.
- (R)-3-Hydroxyhexanoyl-[acyl-carrier protein] -> Trans-Hex-2-enoyl-[acyl-carrier protein] + H2O in the cytosol. 3-hydroxyacyl-[acyl-carrier-protein] dehydratase (n-C6:0) (EC 2.3.1.-, 2.3.1.85, 2.3.1.86), no gene assigned.
- But-2-enoyl-[acyl-carrier protein] + H+ + NADPH -> NADP+ + Butyryl-ACP (n-C4:0ACP) in the cytosol. Enoyl-[acyl-carrier-protein] reductase (NADPH) (n-C4:0) (EC 2.3.1.86), no gene assigned.
- H+ + NADH + Trans-Oct-2-enoyl-[acyl-carrier protein] -> Octanoyl-ACP (n-C8:0ACP) + NAD+ in the cytosol. Enoyl-[acyl-carrier-protein] reductase (NADH) (n-C8:0) (EC 2.3.1.-), no gene assigned.
- H+ + NADPH + Trans-Oct-2-enoyl-[acyl-carrier protein] -> NADP+ + Octanoyl-ACP (n-C8:0ACP) in the cytosol. Enoyl-[acyl-carrier-protein] reductase (NADPH) (n-C8:0) (EC 2.3.1.86), no gene assigned.
- Ethanolamine -> Ammonium + Acetaldehyde in the cytosol. Ethanolamine ammonia-lyase (EC 4.3.1.7), no gene assigned.
- Decanoyl-CoA (n-C10:0CoA) + H2O -> H+ + CoA + Decanoate (n-C10:0) in the cytosol. Fatty-acid-CoA thioesterase (decanoate) (EC 3.1.2.2), no gene assigned.
- H2O + Palmitoyl-CoA (n-C16:0CoA) -> H+ + Hexadecanoate (n-C16:0) + CoA in the cytosol. Fatty-acid-CoA thioesterase (hexadecanoate) (EC 3.1.2.2, 3.1.2.22), no gene assigned.
- H2O + Stearoyl-CoA (n-C18:0CoA) -> H+ + Octadecanoate (n-C18:0) + CoA in the cytosol. Fatty-acid-CoA thioesterase (octadecanoate) (EC 3.1.2.2), no gene assigned.
- ATP C10H12N5O13P3 [cytosol] + CoA [cytosol] + Dodecanoate (n-C12:0) [periplasm] + H+ [periplasm] -> H+ [cytosol] + Diphosphate [cytosol] + AMP C10H12N5O7P [cytosol] + Dodecanoyl-CoA (n-C12:0CoA) [cytosol]. Fatty-acid-CoA ligase (dodecanoate transport via vectoral Co-A coupling), no gene assigned.
- Dodecanoyl-CoA (n-C12:0CoA) + H2O -> Dodecanoate (n-C12:0) + H+ + CoA in the cytosol. Fatty-acid-CoA thioesterase (dodecanoate) (EC 3.1.2.2), no gene assigned.
- ATP C10H12N5O13P3 [cytosol] + CoA [cytosol] + H+ [periplasm] + Tetradecenoate (n-C14:1) [periplasm] -> Tetradecenoyl-CoA (n-C14:1CoA) [cytosol] + H+ [cytosol] + Diphosphate [cytosol] + AMP C10H12N5O7P [cytosol]. Fatty-acid-CoA ligase (tetradecenoate transport via vectoral Co-A coupling), no gene assigned.
- H2O + Tetradecenoyl-CoA (n-C14:1CoA) -> H+ + Tetradecenoate (n-C14:1) + CoA in the cytosol. Fatty-acid-CoA thioesterase (tetradecenoate), no gene assigned.
- ATP C10H12N5O13P3 [cytosol] + CoA [cytosol] + H+ [periplasm] + Hexadecenoate (n-C16:1) [periplasm] -> H+ [cytosol] + Hexadecenoyl-CoA (n-C16:1CoA) [cytosol] + Diphosphate [cytosol] + AMP C10H12N5O7P [cytosol]. Fatty-acid-CoA ligase (hexadecenoate transport via vectoral Co-A coupling), no gene assigned.
- H2O + Hexadecenoyl-CoA (n-C16:1CoA) -> H+ + Hexadecenoate (n-C16:1) + CoA in the cytosol. Fatty-acid-CoA thioesterase (hexadecenoate), no gene assigned.
- ATP C10H12N5O13P3 [cytosol] + CoA [cytosol] + H+ [periplasm] + Octadecenoate (n-C18:1) [periplasm] -> H+ [cytosol] + Octadecenoyl-CoA (n-C18:1CoA) [cytosol] + Diphosphate [cytosol] + AMP C10H12N5O7P [cytosol]. Fatty-acid-CoA ligase (octadecenoate transport via vectoral Co-A coupling), no gene assigned.
- H2O + Octadecenoyl-CoA (n-C18:1CoA) -> H+ + Octadecenoate (n-C18:1) + CoA in the cytosol. Fatty-acid-CoA thioesterase (octadecenoate), no gene assigned.
- ATP C10H12N5O13P3 [cytosol] + CoA [cytosol] + H+ [periplasm] + Hexanoate (n-C6:0) [periplasm] -> H+ [cytosol] + Hexanoyl-CoA (n-C6:0CoA) [cytosol] + Diphosphate [cytosol] + AMP C10H12N5O7P [cytosol]. Fatty-acid-CoA ligase (hexanoate transport via vectoral Co-A coupling), no gene assigned.
- H2O + Hexanoyl-CoA (n-C6:0CoA) -> Hexanoate (n-C6:0) + H+ + CoA in the cytosol. Fatty-acid-CoA thioesterase (hexanoate), no gene assigned.
- Acetyl-CoA + D-Glucosamine 1-phosphate -> H+ + N-Acetyl-D-glucosamine 1-phosphate + CoA in the cytosol. Glucosamine-1-phosphate N-acetyltransferase (EC 2.3.1.157, 2.3.1.4), no gene assigned.
- N-Acetyl-D-glucosamine 1-phosphate + H+ + UTP C9H11N2O15P3 -> UDP-N-acetyl-D-glucosamine + Diphosphate in the cytosol. UDP-N-acetylglucosamine diphosphorylase (EC 2.7.7.23), no gene assigned.
- UDP-N-acetyl-D-glucosamine + Undecaprenyl phosphate -> Undecaprenyl diphospho N-acetyl-glucosamine + UMP C9H11N2O9P in the cytosol. UDP-N-acetylglucosamine:undecaprenylphosphate N-acetylglucosamine -1-phosphate transferase, no gene assigned.
- UDP-N-acetyl-D-mannosaminouronate + Undecaprenyl diphospho N-acetyl-glucosamine -> H+ + Undecaprenyl-diphospho-N-acetylglucosamine-N-acetylmannosaminuronate + UDP C9H11N2O12P2 in the cytosol. UDP-N-acetyl-D-mannosaminuronic acid transferase (EC 2.4.1.180), no gene assigned.
- UDP-N-acetyl-D-glucosamine <-> UDP-N-acetyl-D-mannosamine in the cytosol. UDP-N-acetylglucosamine 2-epimerase (EC 5.1.3.14), no gene assigned.
- H2O + 2 NAD+ + UDP-N-acetyl-D-mannosamine -> 3 H+ + UDP-N-acetyl-D-mannosaminouronate + 2 NADH in the cytosol. UDP-N-acetyl-D-mannosamine oxidoreductase (EC 1.1.1.336), no gene assigned.
- GDP-4-oxo-L-fucose + H+ + NADPH -> NADP+ + GDP-L-fucose in the cytosol. GDP-4-oxo-L-fucose reductase (EC 1.1.1.271), no gene assigned.
- GDP C10H12N5O11P2 + H+ + D-Mannose 1-phosphate -> Phosphate + GDP-D-mannose in the cytosol. Mannose-1-phosphate guanylyltransferase (GDP) (EC 2.7.7.22), no gene assigned.
- GDP-D-mannose + H2O -> H+ + D-Mannose + GDP C10H12N5O11P2 in the cytosol. GDP-mannose mannosyl hydrolase, no gene assigned.
- GDP-D-mannose -> GDP-4-dehydro-6-deoxy-D-mannose + H2O in the cytosol. GDP-D-mannose dehydratase (EC 4.2.1.47), no gene assigned.
- H2O + mi1p-D -> Myo-Inositol + Phosphate in the cytosol. Myo-inositol 1-phosphatase (EC 3.1.3.25), no gene assigned.
- D-Glucosamine 1-phosphate <-> D-Glucosamine 6-phosphate in the cytosol. Phosphoglucosamine mutase (EC 5.4.2.10), no gene assigned.
- Trans-Dec-2-enoyl-[acyl-carrier protein] <-> Cis-dec-3-enoyl-[acyl-carrier protein] (n-C10:1) in the cytosol. Trans-2-decenoyl-ACP isomerase, no gene assigned.
- Cis-dec-3-enoyl-[acyl-carrier protein] (n-C10:1) + H+ + Malonyl-[acyl-carrier protein] -> CO2 + ACP + 3-oxo-cis-dodec-5-enoyl-[acyl-carrier protein] in the cytosol. 3-oxoacyl-[acyl-carrier-protein] synthase (n-C12:1) (EC 2.3.1.41), no gene assigned.
- DTDPglucose -> H2O + DTDP-4-dehydro-6-deoxy-D-glucose in the cytosol. DTDPglucose 4,6-dehydratase (EC 4.2.1.46), no gene assigned.
- DTDP-4-dehydro-6-deoxy-D-glucose + glu-L -> 2-Oxoglutarate + DTDP-4-amino-4,6-dideoxy-D-galactose in the cytosol. DTDP-4-amino-4,6-dideoxy-D-glucose transaminase (EC 2.6.1.59), no gene assigned.
- DTDP-4-dehydro-6-deoxy-D-glucose -> DTDP-4-dehydro-6-deoxy-L-mannose in the cytosol. DTDP-4-dehydrorhamnose 3,5-epimerase (EC 5.1.3.13), no gene assigned.
- DTDP-4-dehydro-6-deoxy-L-mannose + H+ + NADPH -> NADP+ + DTDP-L-rhamnose in the cytosol. DTDP-4-dehydrorhamnose reductase (EC 1.1.1.133), no gene assigned.
- H+ + NADPH + UDP-N-acetyl-3-O-(1-carboxyvinyl)-D-glucosamine -> NADP+ + UDP-N-acetylmuramate in the cytosol. UDP-N-acetylenolpyruvoylglucosamine reductase (EC 1.3.1.98), no gene assigned.
- ala-L + ATP C10H12N5O13P3 + UDP-N-acetylmuramate -> ADP C10H12N5O10P2 + H+ + Phosphate + UDP-N-acetylmuramoyl-L-alanine in the cytosol. UDP-N-acetylmuramoyl-L-alanine synthetase (EC 6.3.2.8), no gene assigned.
- ATP C10H12N5O13P3 + glu-D + UDP-N-acetylmuramoyl-L-alanine -> UDP-N-acetylmuramoyl-L-alanyl-D-glutamate + ADP C10H12N5O10P2 + H+ + Phosphate in the cytosol. UDP-N-acetylmuramoyl-L-alanyl-D-glutamate synthetase (EC 6.3.2.9), no gene assigned.
- H2O + Undecaprenyl diphosphate -> H+ + Undecaprenyl phosphate + Phosphate in the cytosol. Undecaprenyl-diphosphatase, no gene assigned.
- H2O + Undecaprenyl diphosphate -> Phosphate + Undecaprenyl phosphate + H+ in the periplasm. Undecaprenyl-diphosphatase (periplasm), no gene assigned.
- H2O + 2 NAD+ + UDPglucose -> 3 H+ + UDP-D-glucuronate + 2 NADH in the cytosol. UDPglucose 6-dehydrogenase (EC 1.1.1.22), no gene assigned.

Subsystem: Cell Envelope Biosynthesis